One subsystem of iJNP4SB_ME_simplified (SBGlab/PET2PHA), a genome-scale metabolic model of Pseudomonas putida KT2440: 9 reactions and 8 genes.
The model file names no subsystems; reactions are grouped by the subsystem or pathway that their identifiers have in BiGG, VMH, KEGG or MetaCyc, so a group may be only a fragment of its pathway.

1. ADP D glycero D manno heptose epimerase, EC 5.1.3.20
   ADP D glycero D manno heptose → ADP L glycero D manno heptose  (cytosol)
   Genes: PP_0501

2. 3 deoxy D manno octulosonic acid 8 phosphate synthase, EC 2.5.1.55
   H2O + D Arabinose 5 phosphate + Phosphoenolpyruvate → Phosphate + 3 Deoxy D manno octulosonate 8 phosphate  (cytosol)
   Genes: PP_1611 or PP_1807

3. 3 deoxy manno octulosonate 8 phosphatase, EC 3.1.3.45
   H2O + 3 Deoxy D manno octulosonate 8 phosphate → Phosphate + 3 Deoxy D manno 2 octulosonate  (cytosol)
   Genes: PP_0956

4. 3 deoxy manno octulosonate cytidylyltransferase, EC 2.7.7.38
   CTP + 3 Deoxy D manno 2 octulosonate → Diphosphate + CMP 3 deoxy D manno octulosonate  (cytosol)
   Genes: PP_1902

5. sedoheptulose 7 phosphate isomerase, EC 5.3.1.28
   Sedoheptulose 7 phosphate → D Glycero D manno heptose 7 phosphate  (cytosol)
   Genes: PP_1323

6. D glycero D manno heptose 7 phosphate kinase
   ATP + D Glycero D manno heptose 7 phosphate → ADP + H + D Glycero D manno heptose 1 7 bisphosphate  (cytosol)
   Genes: PP_4934

7. D glycero D manno heptose 1 7 bisphosphate phosphatase
   H2O + D Glycero D manno heptose 1 7 bisphosphate → Phosphate + D Glycero D manno heptose 1 phosphate  (cytosol)
   Genes: PP_0059

8. D glycero D manno hepose 1 phosphate adenyltransferase, EC 2.7.7.70
   ATP + H + D Glycero D manno heptose 1 phosphate → Diphosphate + ADP D glycero D manno heptose  (cytosol)
   Genes: PP_4934

9. undecaprenyl phosphate transport cytoplasm to periplasm
   Undecaprenyl_phosphate [periplasm] → Undecaprenyl_phosphate [cytosol]

Genes: PP_0501, PP_4934, PP_0059, PP_1902, PP_0956, PP_1611, PP_1807, PP_1323

Subsystem: Lipopolysaccharide Biosynthesis / Recycling